Reactions with no subsystem in Veillonella infantium
Subsystem of 1911679.3 (emmamglass/ProbioticsAndWomensHealth), a genome-scale metabolic model of Veillonella infantium. It holds 93 reactions and 79 genes.
Identifiers like vdn:NCTC11831_01254 are KEGG genes, often of other species, which seem to stand in for this genome's matching genes.

1. Udp Glucose Nad 6 Oxidoreductase
   UDP-glucose + H2O + NAD → UDPglucuronate + NADH + 4 H+  (cytosol)
   Genes: vdn:NCTC11831_01254

2. 3'(2'),5'-BISPHOSPHATE-NUCLEOTIDASE-RXN, EC 3.1.3.7
   H2O + Adenosine 3-5-bisphosphate → Phosphate + AMP  (cytosol)
   Genes: vdn:NCTC11831_01163 or scd:Spica_1099 or aba:Acid345_4214 or vpr:Vpar_0867 or dat:HRM2_10850

3. O3-Acetyl-L-serine acetate-lyase (adding hydrogen sulfide), EC 2.5.1.47, 2.5.1.49
   H2S2O3 + O-Acetyl-L-serine + trdrd ⇌ Acetate + Sulfite + L-Cysteine + H+ + trdox  (cytosol)
   Genes: vdn:NCTC11831_01718 or tpi:TREPR_0229 or vdn:NCTC11831_00137 or vdn:NCTC11831_00255

4. Citrate Oxaloacetate-Lyase (Forming Acetate From The Pro-S Carboxymethyl Group Of Citrate), EC 4.1.3.6
   Citrate ⇌ Oxaloacetate + Acetate  (cytosol)
   Genes: vpr:Vpar_1400 or vpr:Vpar_1399 or vdn:NCTC11831_01511

5. Amp,Sulfite:Thioredoxin-Disulfide Oxidoreductase(Adenosine-5'-Phosphosulfate-Forming), EC 1.8.4.10
   APS + trdrd ⇌ AMP + H+ + Sulfite + trdox  (cytosol)

6. O-Succinylhomoserine (Thiol)-Lyase, EC 2.5.1.48
   L-Cysteine + O-Succinyl-L-homoserine → Cystathionine + Succinate + H+  (cytosol)
   Genes: vdn:NCTC11831_00252

7. protoporphyrinogen oxidase (anaerobic), EC 1.3.3.4
   3 Fumarate + ProtoporphyrinogenIX ⇌ 3 Succinate + Protoporphyrin  (cytosol)

8. Protein biosynthesis
   0.5 L-Alanine + 0.25 L-Arginine + 0.5 L-Asparagine + 0.5 L-Aspartate + 0.05 L-Cysteine + 0.25 L-Glutamine + 0.5 L-Glutamate + 0.5 Glycine + 0.05 L-Histidine + 0.5 L-Isoleucine + 0.5 L-Leucine + 0.5 L-Lysine + 0.25 L-Methionine + 0.5 L-Phenylalanine + 0.25 L-Proline + 0.5 L-Serine + 0.5 L-Threonine + 0.05 L-Tryptophan + 0.25 L-Tyrosine + 0.5 L-Valine + H2O + 20 ATP → Protein biosynthesis + 20 ADP + 20 Phosphate  (cytosol)

9. Biomass Reaction
   0.4 Protein biosynthesis + 0.15 RNA transcription + 0.05 DNA replication + 0.05 Lipid + 0.2 Cell Wall polymer + 0.2 Cofactor Pool + 20 H2O + 20 ATP → Biomass + 20 ADP + 20 Phosphate  (cytosol)

10. CTP:tRNA cytidylyltransferase, EC 2.7.7.72
   CTP + tRNA with a 3' cytidine ⇌ tRNA with a 3' CC + PPi + H+  (cytosol)
   Genes: vat:B7L28_07755

11. ATP:tRNA adenylyltransferase, EC 2.7.7.72
   tRNA with a 3' CC + ATP ⇌ tRNA with a 3' CCA end + PPi + H+  (cytosol)
   Genes: vat:B7L28_07755

12. GDP-mannose:D-Glc-beta-(1->4)-Glc-alpha-1-diphospho-ditrans,octacis-undecaprenol 3-alpha-mannosyltransferase, EC 2.4.1.252
   D-Glc-beta-(1->4)-Glc-alpha-1-diphospho-ditrans,octacis-undecaprenol + GDP-mannose ⇌ D-Man-alpha-(1->3)-D-Glc-beta-(1->4)-D-Glc-alpha-1-diphospho-ditrans,octacis-undecaprenol + GDP  (cytosol)
   Genes: fes:HER31_17020

13. Monocarboxylic acid amide amidohydrolase, EC 3.5.1.4
   Monocarboxylic acid amide + H2O ⇌ Carboxylic acid + NH3  (cytosol)
   Genes: lagg:B0E33_10030

14. Acylphosphatase, EC 3.6.1.7
   H2O + 1,3-Bisphospho-D-glycerate → Phosphate + H+ + 3-Phosphoglycerate  (cytosol)
   Genes: pecq:AD017_30410

15. ATP:adenylylsulfate 3'-phosphotransferase, EC 2.7.1.25
   Adenylylselenate + ATP ⇌ 3'-Phosphoadenylylselenate + ADP + H+  (cytosol)
   Genes: bob:GN304_01215 or rpc:RPC_4017 or bgz:XH91_06245 or rha:RHA1_ro01267 or rpd:RPD_1153 or gur:Gura_3828

16. (FeFe)-hydrogenase, EC 1.12.7.2, 1.12.99.-
   2 H+ + 2 Reducedferredoxin ⇌ 2 Oxidizedferredoxin + H2  (cytosol)
   Genes: rhc:RGUI_3846 or dat:HRM2_26580

17. Hydrogen-sulfide:ferredoxin oxidoreductase, EC 1.8.7.1
   Selenite + 7 H+ + 6 Reducedferredoxin ⇌ 3 H2O + Selenide + 6 Oxidizedferredoxin  (cytosol)
   Genes: vdn:NCTC11831_01815

18. Hydrogen selenide:NADP+ oxidoreductase, EC 1.8.1.2
   3 H2O + 3 NADPH + Selenide ⇌ 3 NADP + 10 H+ + Selenite  (cytosol)

19. 2-oxoglutarate synthase, EC 1.2.7.3
   CO2 + H+ + Succinyl-CoA + Reducedferredoxin ⇌ CoA + 2-Oxoglutarate + Oxidizedferredoxin  (cytosol)
   Genes: vat:B7L28_07425 or vdn:NCTC11831_01579

20. rxn41598_c, EC 1.18.6.2
   40 H2O + 40 ATP + N2 + 12 Reduced-ferredoxins ⇌ 40 ADP + 40 Phosphate + 2 NH3 + 26 H+ + 3 H2 + 12 Oxidized-ferredoxins  (cytosol)

21. 2-dehydro-L-idonate:NADP+ 5-oxidoreductase, EC 1.1.1.274
   2-Dehydro-D-galactonate + NADP ⇌ 2,5-diketo-D-gluconate + NADPH + H+  (cytosol)
   Genes: vdn:NCTC11831_01809

22. Pled, EC 2.7.7.65
   2 GTP ⇌ cdiGMP + 2 PPi + 2 H+  (cytosol)
   Genes: mbu:Mbur_1899 or asoc:CB4_03438 or psuu:Psuf_074940 or rpx:Rpdx1_2294 or din:Selin_2550 or nap:C3L23_00405

23. N-Acetylmuramoyl-Ala amidohydrolase, EC 3.5.1.28
   N-Acetylmuramoyl-Ala + H2O ⇌ N-Acetyl-D-muramoate + L-Alanine  (cytosol)
   Genes: dku:Desku_2110 or vdn:NCTC11831_00852 or dau:Daud_1714 or ceu:A7L45_19550 or cth:Cthe_0605 or paef:R50345_21170 or cohn:KCTCHS21_21370

24. Se-Adenosylselenohomocysteine hydrolase, EC 3.3.1.1
   Se-Adenosylselenohomocysteine + H2O ⇌ Selenohomocysteine + Adenosine  (cytosol)
   Genes: vdn:NCTC11831_01000

25. ATP:N-acetyl-D-glucosamine 1-phosphotransferase, EC 2.7.1.162
   N-Acetyl-beta-D-glucosamine + ATP ⇌ 2-acetamido-2-deoxy-1-O-phosphonato-alpha-D-glucopyranose + ADP + H+  (cytosol)
   Genes: mro:MROS_1678 or labp:FJ695_01545

26. 4-amino-4-deoxy-alpha-L-arabinopyranosyl ditrans,octacis-undecaprenyl phosphate:KDO2-lipid A 4-amino-4-deoxy-alpha-L-arabinopyranosyltransferase, EC 2.4.2.43
   kdo2-lipid a + Undecaprenyl phosphate alpha-L-Ara4N ⇌ alpha-Kdo-(2->4)-alpha-Kdo-(2->6)-[4-P-L-Ara4N]-lipid A + (2Z,6Z,10Z,14Z,18Z,22Z,26Z,30Z,34E,38E)-3,7,11,15,19,23,27,31,35,39,43-undecamethyltetratetraconta-2,6,10,14,18,22,26,30,34,38,42-undecaen-1-yl phosphate  (cytosol)
   Genes: dbr:Deba_2098 or glo:Glov_3271 or geo:Geob_1553

27. Undecaprenyl Phosphate-Alpha-L-Ara4N Transferase, EC 2.4.2.43
   Lipid IV(A) + Undecaprenyl phosphate alpha-L-Ara4N ⇌ Lipid IIA + (2Z,6Z,10Z,14Z,18Z,22Z,26Z,30Z,34E,38E)-3,7,11,15,19,23,27,31,35,39,43-undecamethyltetratetraconta-2,6,10,14,18,22,26,30,34,38,42-undecaen-1-yl phosphate  (cytosol)
   Genes: dbr:Deba_2098 or glo:Glov_3271 or geo:Geob_1553

28. Undecaprenyl Phosphate-Alpha-L-Ara4N Transferase, EC 2.4.2.43
   kdo2-lipid iva + Undecaprenyl phosphate alpha-L-Ara4N ⇌ 4'-alpha-L-Ara4N-alpha-KDO-(2->4)-alpha-KDO-(2->6)-lipid IVA + (2Z,6Z,10Z,14Z,18Z,22Z,26Z,30Z,34E,38E)-3,7,11,15,19,23,27,31,35,39,43-undecamethyltetratetraconta-2,6,10,14,18,22,26,30,34,38,42-undecaen-1-yl phosphate  (cytosol)
   Genes: dbr:Deba_2098 or glo:Glov_3271 or geo:Geob_1553

29. UDP-glucose:ditrans,octacis-undecaprenyl-phosphate glucose phosphotransferase, EC 2.7.8.31
   (2Z,6Z,10Z,14Z,18Z,22Z,26Z,30Z,34E,38E)-3,7,11,15,19,23,27,31,35,39,43-undecamethyltetratetraconta-2,6,10,14,18,22,26,30,34,38,42-undecaen-1-yl phosphate + UDP-glucose ⇌ alpha-D-Glucopyranosyl-diphospho-ditrans,octacis-undecaprenol + UMP  (cytosol)
   Genes: bxy:BXY_01710 or pbor:BSF38_00473

30. Acetaldehyde oxime hydro-lyase, EC 4.99.1.5
   Aldoxime ⇌ R-CN + H2O  (cytosol)
   Genes: noh:G5V57_16060

31. Aconitate Hydratase, Glyoxysome, EC 4.2.1.3
   Citrate ⇌ Isocitrate  (cytosol)
   Genes: hyf:DTO96_101282

32. Dihydrolipoamide Dehydrogenase, EC 1.8.1.4
   Dihydrolipoamide + NAD ⇌ Lipoamide + NADH + H+  (cytosol)
   Genes: tpe:Tpen_1824

33. 3-Methyl-2-Oxobutanoate:Lipoamide Oxidoreductase(Decarboxylating And Acceptor-2-Methylpropanoylating), EC 1.2.4.4
   H+ + 3-Methyl-2-oxobutanoate + Lipoamide → S-(2-Methylpropionyl)-dihydrolipoamide + CO2  (cytosol)
   Genes: sta:STHERM_c19760

34. 2-oxoisovalerate dehydrogenase, putative / 3-methyl-2-oxobutanoate dehydrogenase, putative / branched-chain alpha-keto acid dehydrogenase E1 alpha subunit, putative, EC 1.2.4.4
   2-Oxo-3-methylvalerate + H+ + Lipoamide ⇌ S-(2-Methylbutanoyl)-dihydrolipoamide + CO2  (cytosol)
   Genes: sta:STHERM_c19760

35. Atp:L-Selenomethione S-Adenosyltransferase, EC 2.5.1.6
   H2O + ATP + Selenomethionine ⇌ Se-Adenosylselenomethionine + Phosphate + PPi + H+  (cytosol)
   Genes: vdn:NCTC11831_01100

36. dTDPglucose 4-epimerase, EC 5.1.3.2
   dTDPglucose ⇌ dTDP-galactose  (cytosol)
   Genes: vdn:NCTC11831_01282 or vpr:Vpar_0659

37. (S)-2-Acetolactate pyruvate-lyase (carboxylating), EC 2.2.1.6
   2-Hydroxyethyl-ThPP + Pyruvate ⇌ TPP + (2S)-2-hydroxy-2-methyl-3-oxobutanoate  (cytosol)
   Genes: vdn:NCTC11831_01545 or vdn:NCTC11831_00509 or vdn:NCTC11831_00508 or vdn:NCTC11831_01546

38. (S)-2-Aceto-2-hydroxybutanoate pyruvate-lyase (carboxylating), EC 2.2.1.6
   2-Oxobutyrate + 2-Hydroxyethyl-ThPP ⇌ TPP + 2-Aceto-2-hydroxybutanoate  (cytosol)
   Genes: vdn:NCTC11831_01545 or vdn:NCTC11831_00509 or vdn:NCTC11831_00508 or vdn:NCTC11831_01546

39. 2-Acetolactate pyruvate-lyase (carboxylating), EC 2.2.1.6
   Pyruvate + 2-Hydroxyethyl-ThPP ⇌ TPP + ALCTT  (cytosol)
   Genes: vdn:NCTC11831_01545 or vdn:NCTC11831_00509 or vdn:NCTC11831_00508 or vdn:NCTC11831_01546

40. Os03g0599800 protein, EC 5.4.99.30
   UDP-L-arabinofuranose ⇌ UDP-L-arabinose  (cytosol)
   Genes: vdn:NCTC11831_00023

41. precorrin-6Y C5,15-methyltransferase (decarboxylating), EC 2.1.1.132
   2 S-Adenosyl-L-methionine + Cobalt-precorrin 6B ⇌ Cobalt-precorrin 8 + CO2 + 2 S-Adenosyl-homocysteine + H+  (cytosol)
   Genes: vpr:Vpar_1145 or vpr:Vpar_1144

42. NADH:(quinone-acceptor) oxidoreductase, EC 1.6.5.2
   Vitamin K + NADH + H+ ⇌ Reduced Vitamin K + NAD  (cytosol)
   Genes: mpd:MCP_2752

43. R05617_c
   37 1-4-Dihydroxy-2-naphthoate + 14 Farnesylfarnesylgeraniol ⇌ 27 CO2 + 14 PPi + 135 H+ + 47 2dmmq7  (cytosol)
   Genes: vdn:NCTC11831_00394

44. tRNA-guanine:queuine tRNA-ribosyltransferase, EC 2.4.2.29
   Base Q + tRNA guanine ⇌ tRNA queuine + Guanine  (cytosol)
   Genes: vpr:Vpar_0595 or psf:PSE_3210

45. glutathione-disulfide reductase, EC 1.8.1.7
   NADH + H+ + Oxidized glutathione ⇌ NAD + 2 GSH  (cytosol)
   Genes: llm:llmg_2331

46. acetyl-CoA:phosphinothricin N-acetyltransferase, EC 2.3.1.183
   L-2-Amino-4-(hydroxymethylphosphinyl)butanoate + Acetyl-CoA ⇌ N-Acetylphinothricin + CoA + H+  (cytosol)
   Genes: pmob:HG718_07830

47. 4-(phosphonooxy)threonine:NAD oxidoreductase, EC 1.1.1.262
   NAD + 4-(Phosphonooxy)-threonine → NADH + CO2 + 3-Amino-2-oxopropyl phosphate  (cytosol)
   Genes: rhj:HZY79_12550

48. [enzyme]-S-sulfanylcysteine:tRNA-uridine sulfurtransferase(ATP-hydrolysing), EC 2.8.1.4
   tRNA uridine + C15812 + ATP ⇌ tRNA containing s2U + C15811 + PPi + AMP  (cytosol)
   Genes: vdn:NCTC11831_01070

49. rxn03282, EC 1.1.1.1
   5beta-Cholestane-3alpha,7alpha,26-triol + NAD ⇌ 3alpha,7alpha-Dihydroxy-5beta-cholestan-26-al + NADH + H+  (cytosol)
   Genes: toc:Toce_0214

50. 3alpha,7alpha-Dihydroxy-5beta-cholestan-26-al:NAD+ oxidoreductase, EC 1.2.1.3
   H2O + NAD + 3alpha,7alpha-Dihydroxy-5beta-cholestan-26-al ⇌ 3alpha,7alpha-Dihydroxy-5beta-cholestanate + NADH + 2 H+  (cytosol)
   Genes: vdn:NCTC11831_01493

51. 2-Propyn-1-al:NAD+ oxidoreductase, EC 1.2.1.3
   2-Propyn-1-al + H2O + NAD ⇌ Propynoate + NADH + 2 H+  (cytosol)
   Genes: vdn:NCTC11831_01493

52. Ornithine Ketoacid Aminotransferase, EC 2.6.1.13
   Ornithine + p-hydroxyphenylpyruvate ⇌ L-Tyrosine + L-Glutamate5-semialdehyde  (cytosol)

53. Nitric Oxide,Nad(P)H:Oxygen Oxidoreductase, EC 1.14.12.17
   2 NO + NADH-P-OR-NOP + 2 O2 ⇌ NAD(P)+ + H+ + 2 Nitrate  (cytosol)

54. Nitrite:(acceptor) oxidoreductase, EC 1.7.99.4
   Nitrite + 2 Cytochrome c3+ + H2O ⇌ 2 Cytochrome c2+ + Nitrate + 3 H+  (cytosol)
   Genes: vat:B7L28_00960 or vdn:NCTC11831_00212 or mtu:Rv1736c or vdn:NCTC11831_00209

55. Ferrocytochrome C Oxygen Oxidoreductase
   3 O2 + 12 H+ + 4 Cytochrome c2+ ⇌ 6 H2O + 4 Cytochrome c3+  (cytosol)

56. 4-Aminobenzoate Hydroxylase, EC 1.14.13.27
   O2 + 2 H+ + ABEE + NADH-P-OR-NOP ⇌ H2O + CO2 + p-Aminophenol + NAD(P)+  (cytosol)

57. myristoyl-UDP-glucosyltransferase (monoglucosyl)
   1,2-Diacyl-sn-glycerol ditetradecanoyl + UDP-glucose ⇌ UDP + Monoglucosyl-1,2 dimyristoylglycerol  (cytosol)

58. Lipid composition
   0.005 Phosphatidylglycerophosphate ditetradecanoyl + 0.005 Phosphatidylglycerophosphate dihexadecanoyl + 0.005 Phosphatidylglycerol dioctadecanoyl + 0.005 Diglucosyl-1,2 dipalmitoylglycerol + 0.005 Diglucosyl-1,2 dimyristoylglycerol + 0.005 Monoglucosyl-1,2 dipalmitoylglycerol + 0.005 Monoglucosyl-1,2 dimyristoylglycerol → Lipid  (cytosol)

59. myristoyl-UDP-glucosyltransferase (diglucosyl)
   UDP-glucose + Monoglucosyl-1,2 dimyristoylglycerol ⇌ UDP + Diglucosyl-1,2 dimyristoylglycerol  (cytosol)

60. CDP-Diacylglycerol pyrophostatase (n-C16:0), EC 3.6.1.26
   CDP-1,2-dihexadecanoylglycerol + H2O ⇌ 1,2-dihexadecanoyl-sn-glycerol 3-phosphate + CMP + H+  (cytosol)

61. Phospholipase A1 (phosphatidate, n-C16:0) (periplasm), EC 3.1.1.32
   H2O + 1,2-dihexadecanoyl-sn-glycerol 3-phosphate ⇌ 2-hexadecanoyl-sn-glycerol 3-phosphate + H+ + Palmitate  (cytosol)

62. Lysophospholipase L2 (2-acylglycerophosphotidate, n-C16:0), EC 3.1.1.5
   H2O + 2-hexadecanoyl-sn-glycerol 3-phosphate ⇌ 2 H+ + Glycerol-3-phosphate + Palmitate  (cytosol)

63. Lysophospholipase L1 (2-acylglycerophosphotidate, n-C18:0) (periplasm), EC 3.1.1.5
   1-octadecanoyl-sn-glycerol 3-phosphate + H2O ⇌ ocdca + H+ + Glycerol-3-phosphate  (cytosol)

64. Phosphatidylglycerol synthase (n-C16:0), EC 2.7.8.5
   Glycerol-3-phosphate + CDP-1,2-dihexadecanoylglycerol ⇌ CMP + Phosphatidylglycerophosphate dihexadecanoyl  (cytosol)

65. Phosphatidylglycerol synthase (n-C14:0), EC 2.7.8.5
   Glycerol-3-phosphate + CDP-1,2-ditetradecanoylglycerol ⇌ CMP + Phosphatidylglycerophosphate ditetradecanoyl  (cytosol)

66. Lysophospholipase L2 (2-acylglycerophosphotidate, n-C14:0), EC 3.1.1.5
   H2O + 2-tetradecanoyl-sn-glycerol 3-phosphate ⇌ 2 H+ + Glycerol-3-phosphate + Myristic acid  (cytosol)

67. glycerol-3-phosphate acyltransferase (C14:0), EC 2.3.1.15
   Glycerol-3-phosphate + Myristoyl-ACP ⇌ 1-tetradecanoyl-sn-glycerol 3-phosphate + ACP  (cytosol)

68. 1-tetradecanoyl-sn-glycerol 3-phosphate O-acyltransferase (n-C14:0), EC 2.3.1.51
   1-tetradecanoyl-sn-glycerol 3-phosphate + H+ + Myristoyl-ACP ⇌ 1,2-ditetradecanoyl-sn-glycerol 3-phosphate + ACP  (cytosol)

69. CDP-Diacylglycerol pyrophostatase (n-C14:0), EC 3.6.1.26
   CDP-1,2-ditetradecanoylglycerol + H2O ⇌ 1,2-ditetradecanoyl-sn-glycerol 3-phosphate + CMP + H+  (cytosol)

70. Phospholipase A1 (phosphatidate, n-C14:0) (periplasm), EC 3.1.1.32
   H2O + 1,2-ditetradecanoyl-sn-glycerol 3-phosphate ⇌ Myristic acid + 2-tetradecanoyl-sn-glycerol 3-phosphate + H+  (cytosol)

71. diacylglycerol kinase (n-C14:0), EC 2.7.1.107
   ATP + 1,2-Diacyl-sn-glycerol ditetradecanoyl ⇌ ADP + 1,2-ditetradecanoyl-sn-glycerol 3-phosphate  (cytosol)

72. Phospholipase A2 (phosphatidate, n-C18:0) (periplasm), EC 3.1.1.4
   H2O + 1,2-dioctadecanoyl-sn-glycerol 3-phosphate ⇌ 2 H+ + ocdca + 1-octadecanoyl-sn-glycerol 3-phosphate  (cytosol)

73. diacylglycerol kinase (n-C16:0), EC 2.7.1.107
   ATP + 1,2-Diacyl-sn-glycerol dihexadecanoyl ⇌ ADP + 1,2-dihexadecanoyl-sn-glycerol 3-phosphate  (cytosol)

74. DNA replication
   dATP + 0.5 dCTP + TTP + 0.5 dGTP + 4 ATP + H2O → DNA replication + 4 ADP + 4 Phosphate + PPi  (cytosol)

75. Cofactor Pool
   0.005 Mn2+ + 0.005 K+ + 0.005 BIOT + 0.005 PAN + 0.005 Pyridoxol + 0.005 Folate + 0.005 Nicotinamide + 0.005 ABEE + 0.005 Riboflavin + 0.005 Thiamin + 0.005 Co2+ + 0.005 Mg + 0.005 Na+ + 0.005 Ca2+ + 0.005 Fe2+ + 0.005 Cl- + 0.005 Acetyl-CoA + 0.0005 CoA + 0.0005 FAD + 0.005 NAD + 0.005 NADH + 0.005 NADP + 0.005 NADPH + 0.005 ATP + 0.005 ADP + 0.5 Phosphate + 0.005 PPi + 0.005 GTP + 0.005 GDP → Cofactor Pool  (cytosol)

76. Teichoic acid biosynthesis
   N-Acetyl-beta-D-mannosaminyl-1,4-N-acetyl-D- glucosaminyldiphosphoundecaprenol + CDPglycerol → Teichoic acid + CMP  (cytosol)

77. Gram positive cell wall biosynthesis
   1.5 generic peptidoglycan (mass) + 0.05 Teichoic acid → Cell Wall polymer  (cytosol)

78. RNA transcription
   0.5 CTP + 0.5 UTP + 2 ATP + 0.5 GTP + H2O → RNA transcription + 2 ADP + 2 Phosphate + PPi  (cytosol)

79. alcohol dehydrogenase [NAD(P)+], EC 1.1.1.71
   NAD + H+ + Fenchyl alcohol ⇌ (S)-(-)-Citronellal + NADH  (cytosol)

80. Aldehyde Dehydrogenase [Nad(P)+], EC 1.2.1.5
   H2O + NADP + (S)-(-)-Citronellal ⇌ NADPH + Decanoate  (cytosol)

81. palmitoyl-UDP-glucosyltransferase (monoglucosyl)
   1,2-Diacyl-sn-glycerol dihexadecanoyl + UDP-glucose ⇌ UDP + Monoglucosyl-1,2 dipalmitoylglycerol  (cytosol)

82. palmitoyl-UDP-glucosyltransferase (diglucosyl)
   UDP-glucose + Monoglucosyl-1,2 dipalmitoylglycerol ⇌ UDP + Diglucosyl-1,2 dipalmitoylglycerol  (cytosol)

83. Fatty acid oxidation (tetradecanoate)
   6 NADH + PPi + AMP + 7 Acetyl-CoA + 7 H+ + 6 FADH2 → 6 H2O + ATP + 6 NAD + 7 CoA + 6 FAD + Myristic acid  (cytosol)

84. Fatty acid oxidation (n-C16:0)
   7 NADH + PPi + AMP + 8 Acetyl-CoA + 8 H+ + 7 FADH2 → 7 H2O + ATP + 7 NAD + 8 CoA + 7 FAD + Palmitate  (cytosol)

85. Sodium Pump, EC 3.6.3.9, 7.2.2.l
   2 K+ [extracellular] + H2O [extracellular] + ATP [cytosol] + 3 Na+ [extracellular] ⇌ ADP [cytosol] + Phosphate [cytosol] + H+ [cytosol] + 2 K+ [cytosol] + 3 Na+ [cytosol]

86. Peptidoglycan synthesis
   Undecaprenyl-diphospho-N-acetylmuramoyl-(N-acetylglucosamine)-L-alanyl-gamma-D-glutamyl-L-lysyl-D-alanyl-D-alanine + Undecaprenyl-diphospho-N-acetylmuramoyl--N-acetylglucosamine-L-ala-D-glu-meso-2-6-diaminopimeloyl-D-ala-D-ala + 4 ATP + H2O → generic peptidoglycan (mass) + Bactoprenyl diphosphate + 0.5 D-Alanine + 4 ADP + 4 Phosphate  (cytosol)

87. Gram negative cell wall biosynthesis
   2 lipopolysaccharide (Ecoli) + 0.05 generic peptidoglycan (mass) → Cell Wall polymer  (cytosol)

88. Fatty acid oxidation (octadecanoate)
   8 NADH + PPi + AMP + 9 Acetyl-CoA + 9 H+ + 8 FADH2 → 8 H2O + ATP + 8 NAD + 9 CoA + 8 FAD + ocdca  (cytosol)

89. B-Ketoacyl Synthetase (Octadecanoate)
   16 NADPH + Acetyl-CoA + 23 H+ + 8 Malonyl-CoA → 7 H2O + 16 NADP + 9 CoA + 8 CO2 + ocdca  (cytosol)

90. Lipopolysaccharide synthesis (Ecoli)
   2 UDP-glucose + 4 H+ + 2 CDPethanolamine + 3 CMP-KDO + kdo2-lipid a + 3 ADP-L-glycero-D-manno-heptose ⇌ lipopolysaccharide (Ecoli) + 3 ADP + 2 UDP + 3 CMP + 2 CDP  (cytosol)

91. Glutamyl-tRNA Reductase, EC 1.2.1.70, 6.1.1.17
   8 ATP + 8 NADPH + 8 L-Glutamate → 8 NADP + 8 PPi + 8 AMP + 8 L-Glutamate1-semialdehyde  (cytosol)

92. cardiolipin hydrolase (periplasm, n-C18:0)
   cardiolipin tetraoctadecanoyl + H2O ⇌ 1,2-dioctadecanoyl-sn-glycerol 3-phosphate + Phosphatidylglycerol dioctadecanoyl  (cytosol)

93. cardiolipin synthase (periplasmic, n-C18:0)
   2 Phosphatidylglycerol dioctadecanoyl ⇌ Glycerol + cardiolipin tetraoctadecanoyl  (cytosol)

Genes: vdn:NCTC11831_01254, vdn:NCTC11831_01163, scd:Spica_1099, aba:Acid345_4214, vpr:Vpar_0867, dat:HRM2_10850, vdn:NCTC11831_01718, tpi:TREPR_0229, vdn:NCTC11831_00137, vdn:NCTC11831_00255, vpr:Vpar_1400, vpr:Vpar_1399, vdn:NCTC11831_01511, vat:B7L28_07755, fes:HER31_17020, vat:B7L28_00960, vdn:NCTC11831_00212, mtu:Rv1736c, vdn:NCTC11831_00209, lagg:B0E33_10030, pecq:AD017_30410, bob:GN304_01215, rpc:RPC_4017, bgz:XH91_06245, rha:RHA1_ro01267, rpd:RPD_1153, gur:Gura_3828, vdn:NCTC11831_01815, rhc:RGUI_3846, dat:HRM2_26580, vdn:NCTC11831_01809, mbu:Mbur_1899, asoc:CB4_03438, psuu:Psuf_074940, rpx:Rpdx1_2294, din:Selin_2550, nap:C3L23_00405, dku:Desku_2110, vdn:NCTC11831_00852, dau:Daud_1714, ceu:A7L45_19550, cth:Cthe_0605, paef:R50345_21170, cohn:KCTCHS21_21370, vdn:NCTC11831_01000, mro:MROS_1678, labp:FJ695_01545, dbr:Deba_2098, glo:Glov_3271, geo:Geob_1553, noh:G5V57_16060, hyf:DTO96_101282, tpe:Tpen_1824, vat:B7L28_07425, vdn:NCTC11831_01579, vdn:NCTC11831_01100, vdn:NCTC11831_01282, vpr:Vpar_0659, vdn:NCTC11831_01545, vdn:NCTC11831_00509, vdn:NCTC11831_00508, vdn:NCTC11831_01546, vdn:NCTC11831_00023, bxy:BXY_01710, pbor:BSF38_00473, vdn:NCTC11831_00252, vpr:Vpar_1145, vpr:Vpar_1144, sta:STHERM_c19760, mpd:MCP_2752, vdn:NCTC11831_00394, vpr:Vpar_0595, psf:PSE_3210, llm:llmg_2331, pmob:HG718_07830, rhj:HZY79_12550, vdn:NCTC11831_01070, toc:Toce_0214, vdn:NCTC11831_01493